1393034.3 (emmamglass/ProbioticsAndWomensHealth): Drug metabolism - cytochrome P450
Organism: Atopobium deltae
4 reactions and 3 genes.
The model file names no subsystems; reactions are grouped by the subsystem or pathway that their identifiers have in BiGG, VMH, KEGG or MetaCyc, so a group may be only a fragment of its pathway.
Identifiers like asan:AWM72_04835 are KEGG genes, often of other species, which seem to stand in for this genome's matching genes.

- 2-Phenyl-1,3-propanediol monocarbamate + NAD <=> 3-Carbamoyl-2-phenylpropionaldehyde + NADH + H+ in the cytosol. 2-phenyl-1,3-propanediol monocarbamate:NAD+ oxidoreductase (EC 1.1.1.1), encoded by asan:AWM72_04835 or lli:uc509_1501.
- 4-Hydroxy-5-phenyltetrahydro-1,3-oxazin-2-one + NAD => 5-Phenyl-1,3-oxazinane-2,4-dione + NADH + H+ in the cytosol. 4-hydroxy-5-phenyltetrahydro-1,3-oxazin-2-one:NAD+ oxidoreductase (EC 1.1.1.1), encoded by asan:AWM72_04835 or lli:uc509_1501.
- Aldophosphamide + NADH + H+ <=> Alcophosphamide + NAD in the cytosol. alcophosphamide:NAD+ oxidoreductase (EC 1.1.1.1), encoded by asan:AWM72_04835 or lli:uc509_1501.
- GSH + Aldophosphamide <=> 4-Glutathionyl cyclophosphamide + H2O in the cytosol. 4-Glutathionyl Cyclophosphamide Hydrolase (EC 2.5.1.18), encoded by rhm:B5V46_00750.

Genes: asan:AWM72_04835, lli:uc509_1501, rhm:B5V46_00750